Sulfur metabolism in an organism or community that the file does not name
Subsystem of SRR9206195.asm1 (Gibbons-Lab/2021_microbiome_course_data), a genome-scale metabolic model of an organism or community that the file does not name. It holds 3 reactions and 1 gene.
The model file names no subsystems; reactions are grouped by the subsystem or pathway that their identifiers have in BiGG, VMH, KEGG or MetaCyc, so a group may be only a fragment of its pathway.

reaction | equation | compartment | EC | gene rule | PMID
APSR: Adenosine 5'-phosphosulfate reductase; | Adenosine 5'-phosphosulfate + Reduced thioredoxin → AMP + 2 H+ + Sulfite + Oxidized thioredoxin | cytosol | 1.8.4.10 | k141_33_36 | -
FDMO5: FMNH2 dependent monooxygenase  pentanesulfonate | Reduced FMN + O2 + Pentanesulfonate → FMN C17H19N4O9P + H2O + H+ + Pentanal + Sulfite | cytosol | - | - | -
MSULR: Metanesulfonate reductase  NADPH2 | Methanethiol + 3 H2O + 3 NADP+ ⇌ 4 H+ + Methanesulfonate + 3 NADPH | cytosol | 1.8.2.2 | - | -